AGORA2 Enterococcus faecalis TX4248, a genome-scale metabolic model of Enterococcus faecalis TX4248: subsystems with one or two reactions

Cyanoamino acid metabolism
- L-3-Cyanoalanine + 2 H+ ⇌ 3-Aminopropiononitrile + CO2 in the cytosol. 3-cyano-L-alanine carboxy-lyase (3-aminopropiononitrile-forming), encoded by WP_002355939.1.
- (Z)-Phenylacetaldehyde oxime ⇌ Benzyl cyanide + H2O in the cytosol. (Z)-phenylacetaldehyde-oxime hydro-lyase, encoded by WP_002355728.1 or HMPREF9498_RS04180.

Carbon fixation pathways in prokaryotes
- 3-hydroxypropanoyl-CoA(4-) ⇌ H2O + acryloyl-CoA(4-) in the cytosol. 3-Hydroxypropionyl-CoA hydro-lyase, encoded by WP_002357164.1.

Aminobenzoate degradation
- 4-nitrophenyl phosphate(2-) + H2O → H+ + phosphate + 4-Hydroxynitrobenzene, p-Nitrophenol in the cytosol. 4-Nitrophenyl phosphate phosphohydrolase (EC 3.1.3.1, 3.1.3.2, 3.1.3.41), encoded by HMPREF9498_RS03980 or WP_002361977.1 or WP_002371704.1.
- Benzaldehyde cyanohydrin ⇌ Benzaldehyde + hydrogen cyanide in the cytosol. Mandelonitrile benzaldehyde-lyase, encoded by WP_002331202.1.

Tropane, piperidine and pyridine alkaloid biosynthesis
- Acetyl-CoA + Pseudotropine ⇌ Acetylpseudotropine + CoA in the cytosol. acetyl-CoA:pseudotropine O-acetyltransferase, encoded by HMPREF9498_RS11550.
- Acyl coenzyme A + Pseudotropine ⇌ CoA + H+ + O-Acylpseudotropine in the cytosol. acyl-CoA:pseudotropine O-acyltransferase, encoded by HMPREF9498_RS11550.

Atrazine degradation
- Biuret + H2O ⇌ Allophanate + Ammonium in the cytosol. biuret amidohydrolase, encoded by WP_002354981.1 or WP_002371656.1 or HMPREF9498_RS16550 or HMPREF9498_RS15920.
- Biuret + H2O + H+ ⇌ CO2 + Ammonium + Urea in the cytosol. Biuret amidohydrolase, encoded by WP_002371656.1 or WP_002354981.1 or HMPREF9498_RS16550 or HMPREF9498_RS15920.

C5-branched dibasic acid metabolism
- (3S)-Citryl-CoA ⇌ Acetyl-CoA + H+ + Oxaloacetate in the cytosol. (3S)-citryl-CoA oxaloacetate-lyase (acetyl-CoA-forming), encoded by WP_002402062.1.
- 2-Oxobutanoate + CO2 ⇌ H+ + Methyloxaloacetate in the cytosol. methyloxaloacetate carboxy-lyase (2-oxobutanoate-forming), encoded by HMPREF9498_RS04425 or WP_002358822.1.

Caffeine metabolism
- trans-caffeate + H+ ⇌ 3,4-Dihydroxystyrene + CO2 in the cytosol. Caffeate carboxy-lyase, encoded by WP_002355939.1.

Toluene degradation
- 4-Methylmuconolactone ⇌ 3-Methylmuconolactone in the cytosol. 4-Carboxymethyl-4-methylbut-2-en-1,4-olide methylmutase, encoded by WP_002357268.1.

Nicotine degradation
- 2,3-Dimethylmalate ⇌ Propionate + Pyruvate in the cytosol. 2,3-Dimethylmalate pyruvate-lyase, encoded by WP_002361188.1.

Vitamin C metabolism
- (4R,5S)-4,5,6-trihydroxy-2,3-dioxohexanoate + H2O → CO2 + L-lyxonate in the cytosol. 2, 3-Dioxo-L-Gulonate Decarboxylase (L-Lyxonate-Forming) (EC 4.1.1.-), encoded by WP_002355939.1.
- (4R,5S)-4,5,6-trihydroxy-2,3-dioxohexanoate + H2O → CO2 + L-xylonate in the cytosol. 2, 3-Dioxo-L-Gulonate Decarboxylase (L-Xylonate-Forming) (EC 4.1.1.-), encoded by WP_002355939.1.

Heparan sulfate degradation
- H2O + Lactulose → D-Fructose + D-Galactose in the cytosol. B-galactosidase (Lactulose), encoded by 749495.4.2078_15.peg.

Bile acid metabolism
- Glycodeoxycholic Acid + H2O → deoxycholic acid + Glycine + H+ in the extracellular space. Glycodeoxycholate hydrolysis by bile salt hydrolase (EC 3.5.1.24), encoded by WP_002364519.1 or WP_002402206.1 or WP_002365033.1 or WP_002366997.1 or WP_002357562.1 or WP_002398986.1.
- H2O + Taurodeoxycholic acid → deoxycholic acid + Taurine in the extracellular space. Taurodeoxycholate hydrolysis by bile salt hydrolase (EC 3.5.1.24), encoded by WP_002364519.1 or WP_002366997.1 or WP_002365033.1 or WP_002357562.1 or WP_002398986.1 or WP_002402206.1.

Geraniol degradation
- Geranyl diphosphate + H2O ⇌ (3R)-Linalool + Diphosphate in the cytosol. geranyl-diphosphate diphosphate-lyase [(3R)-linalool-forming], encoded by HMPREF9498_RS04605 or WP_002355823.1.
- H2O + NAD+ + trans-Citral ⇌ Geranic acid + 2 H+ + NADH in the cytosol. geranial:NAD+ oxidoreductase, encoded by WP_002381968.1 or HMPREF9498_RS07900.

tRNA Charging
- L-Glutamyl-tRNA(Glu) + H+ + NADPH → L-Glutamate 1-semialdehyde + NADP+ + tRNA (Glu) in the cytosol. glutamyl-tRNA reductase (EC 1.2.1.70), no gene assigned.
- ATP + L-glutamate + tRNA (Glu) → AMP + L-Glutamyl-tRNA(Glu) + Diphosphate in the cytosol. Glutamyl-tRNA synthetase (EC 6.1.1.17), encoded by HMPREF9498_RS09100.

Tetrahydrobiopterin metabolism
- GTP + H2O → 7,8-dihydroneopterin 3-triphosphate(4-) + Formate + H+ in the cytosol. GTP Cyclohydrolase I (EC 3.5.4.16), encoded by 749495.4.1965_1.peg.

Xylene degradation
- 2-Hydroxy-3-carboxy-6-oxo-7-methylocta-2,4-dienoate + H+ ⇌ 2-Hydroxy-6-oxo-7-methylocta-2,4-dienoate + CO2 in the cytosol. 2-Hydroxy-3-carboxy-6-oxo-7-methylocta-2,4-dienoate carboxy-lyase, encoded by WP_002355939.1.

Glycosphingolipid metabolism
- gibberellin A1(1-) + H2O → GA2 + D-Galactose in the cytosol. Beta-Galactosidase (EC 3.2.1.23), encoded by WP_002371930.1 or WP_002391238.1 or HMPREF9498_RS10985.

Biosynthesis of siderophore group nonribosomal peptides
- H2O + Isochorismate → 2,3-Dihydro-2,3-dihydroxybenzoate + Pyruvate in the cytosol. isochorismatase (EC 3.3.2.1), encoded by WP_002360970.1 or HMPREF9498_RS16700.

Lipopolysaccharide biosynthesis
- CTP + 3-Deoxy-D-manno-2-octulosonate → CMP-3-deoxy-D-manno-octulosonate + Diphosphate in the cytosol. 3-deoxy-manno-octulosonate cytidylyltransferase (EC 2.7.7.38), encoded by HMPREF9498_RS17455 or WP_002359680.1.
- dTDP-4-dehydro-6-deoxy-L-mannose(2-) + H+ + NADPH ⇌ dTDP-L-rhamnose + NADP+ in the cytosol. dTDP-4-dehydrorhamnose reductase, reversible (EC 1.1.1.133), encoded by HMPREF9498_RS15645 or HMPREF9498_RS15645.

Histone phosphorylation
- Protein serine ⇌ [Protein]-D-serine in the cytosol. [Protein]-L-serine epimerase, encoded by WP_002388806.1 or HMPREF9498_RS08180.
- ATP + Protein histidine → ADP + H+ + Protein N-pros-phosphohistidine in the cytosol. ATP:protein-L-histidine N(pi)-phosphotransferase, encoded by HMPREF9498_RS05180 or WP_002357064.1.

Limonene and pinene degradation
- cis-2-Methyl-5-isopropylhexa-2,5-dienal + H2O + NAD+ ⇌ cis-2-Methyl-5-isopropylhexa-2,5-dienoic acid + 2 H+ + NADH in the cytosol. cis-2-Methyl-5-isopropylhexa-2,5-dienal dehydrogenase, encoded by WP_002381968.1 or HMPREF9498_RS07900.
- H2O + NAD+ + trans-2-Methyl-5-isopropylhexa-2,5-dienal ⇌ 2 H+ + NADH + trans-2-Methyl-5-isopropylhexa-2,5-dienoic acid in the cytosol. trans-2-Methyl-5-isopropylhexa-2,5-dienal dehydrogenase, encoded by WP_002381968.1 or HMPREF9498_RS07900.

Primary amine metabolism
- H2O + N-Methyl-2-oxoglutaramate ⇌ 2-Oxoglutarate + methylammonium in the cytosol. N-Methyl-2-oxoglutaramate methylamidohydrolase, encoded by WP_002365352.1 or WP_002361263.1 or WP_002402332.1 or WP_025188068.1.

Chloroalkane and chloroalkene degradation
- Acetaldehyde + CO2 → H+ + 3-oxopropanoate in the cytosol. 3-oxopropanoate synthase (EC 4.1.1.-), encoded by WP_002355939.1.

Unassigned
- H+ + Oxaloacetate → CO2 + Pyruvate in the cytosol. Oxaloacetate Decarboxylase (EC 1.1.1.38, 1.1.1.40, 4.1.1.-, 4.1.1.3), encoded by HMPREF9498_RS08815 or HMPREF9498_RS08855 or HMPREF9498_RS08850 or HMPREF9498_RS08810 or (HMPREF9498_RS04425 or WP_002358822.1).
- ATP + D-glycerate → 3-Phospho-D-glycerate + ADP + H+ in the cytosol. ATP:(R)-Glycerate 3-Phosphotransferase Ec:2.7.1.31, encoded by WP_002356517.1 or HMPREF9498_RS16915.

Oxidative phosphorylation
- H2O + Diphosphate → H+ + 2 phosphate in the cytosol. Inorganic Diphosphatase (EC 3.6.1.1), encoded by WP_002360265.1 or HMPREF9498_RS18450.

Lipoate metabolism
- ATP + Lipoate ⇌ lipoyl-AMP(1-) + Diphosphate in the cytosol. RE1944 (EC 2.3.1.65), encoded by HMPREF9498_RS10395 or HMPREF9498_RS05475.

Taurine and hypotaurine metabolism
- H2O + Hypotaurine + NAD+ ⇌ H+ + NADH + Taurine in the cytosol. Hypotaurine:NAD+ Oxidoreductase, encoded by WP_002354732.1.
- L-arginine + Taurine ⇌ Ornithine + Taurocyamine in the cytosol. L-arginine:taurine amidinotransferase, encoded by HMPREF9498_RS08745 or HMPREF9498_RS10750.

CoA catabolism
- N-[(R)-pantothenoyl]-L-cysteinate + ATP ⇌ N-((R)-4-Phosphopantothenoyl)-L-cysteine + ADP + H+ in the cytosol. ATP:Pantothenate 4-Phosphotransferase (EC 2.7.1.33), encoded by HMPREF9498_RS09515.

Bile acid synthesis
- NAD+ + 5beta-cholestane-3alpha,7alpha,26-triol ⇌ H+ + NADH + 3alpha,7alpha-dihydroxy-5beta-cholestan-26-al in the cytosol. Alcohol Dehydrogenase Bile Acid Biosynthesis, encoded by HMPREF9498_RS04410 or HMPREF9498_RS11320 or WP_002357501.1 or HMPREF9498_RS18340 or WP_002365378.1.